phaeogem Thalassiosira pseudonana: ubiquinol-9 biosynthesis (eukaryotic)
Organism: Thalassiosira pseudonana
4 reactions and 10 genes.

1. 2-octaprenyl-3-methyl-5-hydroxy-6-methoxy-1,4-benzoquinone methyltransferase
   S-adenosyl-L-methionine + 3-demethylubiquinol-9 -> H+ + ubiquinol-9 + S-adenosyl-L-homocysteine  (cytosol)
   Genes: THAPS_35408

2. solanesyl-diphosphate:4-hydroxybenzoate nonaprenyltransferase
   all-trans-nonaprenyl diphosphate + 4-Hydroxybenzoate -> 4-hydroxy-3-nonaprenylbenzoate + diphosphate  (cytosol)
   Genes: THAPSDRAFT_36738

3. RXN-9242
   S-adenosyl-L-methionine + 2-methoxy-6-all trans-nonaprenyl-1,4-benzoquinol -> H+ + 6-methoxy-3-methyl-2-all-trans-nonaprenyl-1,4-benzoquinol + S-adenosyl-L-homocysteine  (cytosol)
   Genes: (THAPSDRAFT_22816) or (THAPSDRAFT_22115) or (THAPSDRAFT_5101 and THAPSDRAFT_2325) or (THAPSDRAFT_4525 and THAPSDRAFT_25905) or (THAPSDRAFT_24082) or (THAPSDRAFT_36527) or (THAPSDRAFT_2325)

4. nonaprenyldihydroxybenzoate methyltransferase
   S-adenosyl-L-methionine + 3,4-dihydroxy-5-all-trans-nonaprenylbenzoate -> 3-methoxy-4-hydroxy-5-all-trans-nonaprenylbenzoate + S-adenosyl-L-homocysteine + H+  (cytosol)
   Genes: THAPS_35408